One subsystem of E. coli iJR904 (bioasp/meneco-pp), a genome-scale metabolic model of an organism or community that the file does not name: 62 reactions.
The model file names no subsystems; reactions are grouped by the subsystem or pathway that their identifiers have in BiGG, VMH, KEGG or MetaCyc, so a group may be only a fragment of its pathway.

reaction | equation | compartment | EC | gene rule | PMID
Silver transport out via proton antiport | Silver [cytosol] + H+ [extraorganism] -> H+ [cytosol] + Silver [extraorganism] | several | - | - | -
Aerobactin reductase | 2 arbtn-fe3 + Reduced FMN -> 2 H+ + FMN C17H19N4O9P + 2 Fe2+ + 2 Aerobactin minus Fe3 | cytosol | - | - | -
Aerobactin secretion (to periplasm) | Aerobactin minus Fe3 [cytosol] + H+ [periplasm] -> H+ [cytosol] + Aerobactin minus Fe3 [periplasm] | several | - | - | -
Iron (Fe+2) transport out via proton antiport (periplasm) | Fe2+ [cytosol] + H+ [periplasm] -> H+ [cytosol] + Fe2+ [periplasm] | several | - | - | -
Iron (+2) transport in via permease (no H+) | Fe2+ [periplasm] -> Fe2+ [cytosol] | several | - | - | -
Ferroxidase | 4 Fe2+ + 4 H+ + O2 -> 2 H2O + 4 Iron (Fe3+) | periplasm | 1.16.3.1 | - | -
Iron (III) transport via ABC system (periplasm to cytoplasm) | ATP C10H12N5O13P3 [cytosol] + Iron (Fe3+) [periplasm] + H2O [cytosol] -> ADP C10H12N5O10P2 [cytosol] + H+ [cytosol] + Iron (Fe3+) [cytosol] + Phosphate [cytosol] | several | 3.6.3.30 | - | -
Aerobactin reductase | 2 arbtn-fe3 + Reduced riboflavin -> 2 H+ + Riboflavin C17H20N4O6 + 2 Fe2+ + 2 Aerobactin minus Fe3 | cytosol | - | - | -
Aerobactin Fe-loading reaction (spontaneous) | Aerobactin minus Fe3 + Iron (Fe3+) -> arbtn-fe3 | extraorganism | - | - | -
Calcium (Ca+2) transport out via proton antiport (periplasm) | Calcium [cytosol] + H+ [periplasm] -> H+ [cytosol] + Calcium [periplasm] | several | - | - | -
Calcium / sodium antiporter (1:1) | Calcium [cytosol] + Sodium [periplasm] <-> Sodium [cytosol] + Calcium [periplasm] | several | - | - | -
Cadmium (Cd+2) ABC transporter (periplasm) | ATP C10H12N5O13P3 [cytosol] + Cadmium [cytosol] + H2O [cytosol] -> ADP C10H12N5O10P2 [cytosol] + H+ [cytosol] + Cadmium [periplasm] + Phosphate [cytosol] | several | 3.6.3.3, 3.6.3.46 | - | -
Chloride transport out via proton antiport (2:1) (periplasm) | 2 Chloride [periplasm] + H+ [cytosol] -> 2 Chloride [cytosol] + H+ [periplasm] | several | - | - | -
Cobalt (Co+2) ABC transporter (periplasm) | ATP C10H12N5O13P3 [cytosol] + Co2+ [cytosol] + H2O [cytosol] -> ADP C10H12N5O10P2 [cytosol] + H+ [cytosol] + Co2+ [periplasm] + Phosphate [cytosol] | several | - | - | -
Coprogen(Fe(III)) reductase | 2 Coprogen + FADH2 -> 2 H+ + 2 Fe2+ + FAD + 2 cpgn-un | cytosol | - | - | -
Coprogen unloaded secretion | cpgn-un [cytosol] + H+ [periplasm] -> H+ [cytosol] + cpgn-un [periplasm] | several | - | - | -
Coprogen(Fe(III)) reductase | 2 Coprogen + Reduced FMN -> 2 H+ + FMN C17H19N4O9P + 2 Fe2+ + 2 cpgn-un | cytosol | - | - | -
Coprogen(Fe(III)) reductase | 2 Coprogen + Reduced riboflavin -> 2 H+ + Riboflavin C17H20N4O6 + 2 Fe2+ + 2 cpgn-un | cytosol | - | - | -
Coprogen Fe-loading reaction (spontaneaous) | cpgn-un + Iron (Fe3+) -> Coprogen | extraorganism | - | - | -
Cuprous Oxidase (Cu+1) | 4 Cu+ + 4 H+ + O2 -> 2 H2O + 4 Copper | periplasm | 1.16.3 | - | -
Copper (Cu+2) ABC transporter (periplasm) | ATP C10H12N5O13P3 [cytosol] + Copper [cytosol] + H2O [cytosol] -> ADP C10H12N5O10P2 [cytosol] + H+ [cytosol] + Phosphate [cytosol] + Copper [periplasm] | several | 3.6.3, 3.6.3.4 | - | -
FMNH2-dependent monooxygenase | Reduced FMN + Isethionic acid + O2 -> Sulfite + H+ + FMN C17H19N4O9P + Glycolaldehyde + H2O | cytosol | 1.14.14.5 | - | -
FMNH2-dependent monooxygenase (butanesulfonate) | Butanesulfonate + Reduced FMN + O2 -> Sulfite + H+ + FMN C17H19N4O9P + H2O + Butanal C4H8O | cytosol | 1.14.14.5 | - | -
FMNH2-dependent monooxygenase (sulfoacetate) | Reduced FMN + O2 + Sulfoacetate -> Sulfite + H+ + FMN C17H19N4O9P + H2O + Glyoxylate | cytosol | - | - | -
Ferric 2,3-dihydroxybenzoylserine transport via ABC system (periplasm) | ATP C10H12N5O13P3 [cytosol] + Ferric 2,3-dihydroxybenzoylserine [periplasm] + H2O [cytosol] -> ADP C10H12N5O10P2 [cytosol] + H+ [cytosol] + Ferric 2,3-dihydroxybenzoylserine [cytosol] + Phosphate [cytosol] | several | - | - | -
Release of Fe(III) from ferric 2,3-dihydroxybenzoylserine | Ferric 2,3-dihydroxybenzoylserine -> Iron (Fe3+) + 2,3-dihydroxybenzoylserine | cytosol | - | - | -
Ferric-dicitrate transport via ABC system (periplasm) | ATP C10H12N5O13P3 [cytosol] + Fe(III)hydroxamate [periplasm] + H2O [cytosol] -> ADP C10H12N5O10P2 [cytosol] + H+ [cytosol] + Fe(III)hydroxamate [cytosol] + Phosphate [cytosol] | several | - | - | -
Fe(III)hydroxamate reductase | 2 Fe(III)hydroxamate + Reduced FMN -> 2 H+ + FMN C17H19N4O9P + 2 fe3hox-un + 2 Fe2+ | cytosol | - | - | -
Fe(III)hydroxamate reductase | 2 Fe(III)hydroxamate + Reduced riboflavin -> 2 H+ + 2 fe3hox-un + Riboflavin C17H20N4O6 + 2 Fe2+ | cytosol | - | - | -
Ferrichrome transport via ABC system (periplasm) | ATP C10H12N5O13P3 [cytosol] + Ferrichrome [periplasm] + H2O [cytosol] -> ADP C10H12N5O10P2 [cytosol] + H+ [cytosol] + Phosphate [cytosol] + Ferrichrome [cytosol] | several | 3.6.3.34 | - | -
Ferrichrome reductase | FADH2 + 2 Ferrichrome -> 2 H+ + 2 fecrm-un + 2 Fe2+ + FAD | cytosol | - | - | -
Ferrichrome (minus Fe) secretion (to periplasm) | fecrm-un [cytosol] + H+ [periplasm] -> fecrm-un [periplasm] + H+ [cytosol] | several | - | - | -
Ferrichrome (minus Fe) secretion (to extracellular) | fecrm-un [periplasm] + H+ [periplasm] -> H+ [cytosol] + fecrm-un [extraorganism] | several | - | - | -
Ferrichrome reductase | 2 Ferrichrome + Reduced FMN -> 2 H+ + FMN C17H19N4O9P + 2 fecrm-un + 2 Fe2+ | cytosol | - | - | -
Ferrichrome reductase | 2 Ferrichrome + Reduced riboflavin -> 2 H+ + 2 fecrm-un + Riboflavin C17H20N4O6 + 2 Fe2+ | cytosol | - | - | -
Fe-enterobactin transport via ABC system (periplasm) | ATP C10H12N5O13P3 [cytosol] + Fe-enterobactin [periplasm] + H2O [cytosol] -> ADP C10H12N5O10P2 [cytosol] + H+ [cytosol] + Phosphate [cytosol] + Fe-enterobactin [cytosol] | several | 3.6.3.34 | - | -
Enterochelin Esterase (Fe containing) | Fe-enterobactin + 3 H2O -> 3 H+ + Iron (Fe3+) + 3 2,3-dihydroxybenzoylserine | cytosol | - | - | -
Fe-enterobactin reduction (Fe(III)-unloading) | FADH2 + 2 Fe-enterobactin -> 2 H+ + 2 Enterochelin + 2 Fe2+ + FAD | cytosol | - | - | -
Enterochelin Esterase | Enterochelin + 3 H2O -> 3 H+ + 3 2,3-dihydroxybenzoylserine | cytosol | 3.1.1 | - | -
Enterochelin transport (secretion periplasm) | Enterochelin [periplasm] + H+ [periplasm] -> H+ [cytosol] + Enterochelin [extraorganism] | several | - | - | -
Ferroxamine reductase | 2 Generic ferrioxamine-Fe-III + Reduced riboflavin -> 2 H+ + 2 feoxam-un + Riboflavin C17H20N4O6 + 2 Fe2+ | cytosol | - | - | -
Ferroxamine (minus Fe3) secretion (to extracellular) | feoxam-un [periplasm] + H+ [periplasm] -> H+ [cytosol] + feoxam-un [extraorganism] | several | - | - | -
Hydrogen sulfide oxidation | Hydrogen sulfide + 2 O2 -> 2 H+ + Sulfate | cytosol | - | - | -
Mercury (Hg+2) transport out via proton antiport (periplasm) | H+ [periplasm] + Mercury charged 2 Hg [cytosol] -> H+ [cytosol] + Mercury charged 2 Hg [periplasm] | several | - | - | -
Potassium ABC transporter (periplasm) | ATP C10H12N5O13P3 [cytosol] + H2O [cytosol] + Potassium [periplasm] -> ADP C10H12N5O10P2 [cytosol] + H+ [cytosol] + Phosphate [cytosol] + Potassium [cytosol] | several | 3.6.3.10, 3.6.3.12 | - | -
Magnesium (+2) transport in via diffusion | Magnesium [periplasm] -> Magnesium [cytosol] | several | - | - | -
Magnesium (Mg+2) ABC transporter (ubtake, periplasm) | ATP C10H12N5O13P3 [cytosol] + H2O [cytosol] + Magnesium [periplasm] -> ADP C10H12N5O10P2 [cytosol] + H+ [cytosol] + Phosphate [cytosol] + Magnesium [cytosol] | several | 3.6.3.2 | - | -
Manganese transport in via permease (no H+) | Manganese [periplasm] -> Manganese [cytosol] | several | - | - | -
Molybdate transport via ABC system (periplasm) | ATP C10H12N5O13P3 [cytosol] + H2O [cytosol] + Molybdate [periplasm] -> ADP C10H12N5O10P2 [cytosol] + Molybdate [cytosol] + H+ [cytosol] + Phosphate [cytosol] | several | 3.6.3.29 | - | -
Sodium proton antiporter (H:NA is 1.5) (periplasm) | 3 H+ [periplasm] + 2 Sodium [cytosol] -> 3 H+ [cytosol] + 2 Sodium [periplasm] | several | - | - | -
Sodium proton antiporter (H:NA is 2) (periplasm) | 2 H+ [periplasm] + Sodium [cytosol] -> 2 H+ [cytosol] + Sodium [periplasm] | several | - | - | -
Sodium transport out via proton antiport (cytoplasm to periplasm) | H+ [periplasm] + Sodium [cytosol] -> H+ [cytosol] + Sodium [periplasm] | several | - | - | -
Ammonia reversible transport (periplasm) | Ammonium [periplasm] <-> Ammonium [cytosol] | several | - | - | -
Nitrate transport in via nitrite antiport (periplasm) | Nitrite [cytosol] + Nitrate [periplasm] -> Nitrate [cytosol] + Nitrite [periplasm] | several | - | - | -
NO transport (diffusion) | Nitric oxide [periplasm] <-> Nitric oxide [cytosol] | several | - | - | -
Phosphate reversible transport via symport (periplasm) | H+ [periplasm] + Phosphate [periplasm] <-> H+ [cytosol] + Phosphate [cytosol] | several | - | - | -
SO2 transport via diffusion (periplasm) | Sulfur dioxide [periplasm] <-> Sulfur dioxide [cytosol] | several | - | - | -
Nickle (Ni+2) transport out via proton antiport (periplasm) | H+ [periplasm] + Nickel [cytosol] -> H+ [cytosol] + Nickel [periplasm] | several | - | - | -
Nickel (+2) transport in via permease (no H+) | Nickel [periplasm] -> Nickel [cytosol] | several | - | - | -
Nickel transport via ABC system (uptake, periplasm) | ATP C10H12N5O13P3 [cytosol] + H2O [cytosol] + Nickel [periplasm] -> ADP C10H12N5O10P2 [cytosol] + H+ [cytosol] + Phosphate [cytosol] + Nickel [cytosol] | several | 3.6.3.24 | - | -
Zinc (Zn+2) transport out via proton antiport (periplasm) | H+ [periplasm] + Zinc [cytosol] -> H+ [cytosol] + Zinc [periplasm] | several | - | - | -
Zinc (Zn+2) transport via ABC system (periplasm) | ATP C10H12N5O13P3 [cytosol] + H2O [cytosol] + Zinc [periplasm] -> Zinc [cytosol] + ADP C10H12N5O10P2 [cytosol] + H+ [cytosol] + Phosphate [cytosol] | several | 3.6.3.5 | - | -

Subsystem: Inorganic Ion Transport and Metabolism